molybdenum cofactor biosynthesis in Intestinibacter bartlettii
Subsystem of 261299.0 (lanl/friendlyNets), a genome-scale metabolic model of Intestinibacter bartlettii. It holds 7 reactions and 8 genes.
The model file names no subsystems; reactions are grouped by the subsystem or pathway that their identifiers have in BiGG, VMH, KEGG or MetaCyc, so a group may be only a fragment of its pathway.

1. ATP phosphohydrolase (molybdate-importing), EC 3.6.3.29, 3.A.1.8.-
   Molybdate [extracellular space] + H2O [cytosol] + ATP [cytosol] → Molybdate [cytosol] + ADP [cytosol] + Phosphate [cytosol] + H+ [cytosol]
   Genes: UWO80753.1

2. adenylyl-molybdopterin:molybdate molybdate transferase (AMP-forming), EC 2.10.1.1
   5'-O-{[({[(5aR,8R,9aR)-2-amino-4-oxo-6-sulfanyl-7-sulfido-3,5,5a,8,9a,10-hexahydro-4H-pyrano[3,2-g]pteridin-8-yl]methoxy}phosphinato)oxy]phosphinato}adenosine + H+ + Molybdate → Mo-molybdopterin + H2O + AMP  (cytosol)
   Genes: UWO81483.1 or UWO81481.1

3. rxn45425_c0, EC 4.1.99.22
   A(H2) + S-Adenosyl-L-methionine + GTP ⇌ 5'-Deoxyadenosine + an oxidized electron carrier + (8S)-3',8-cyclo-7,8-dihydroguanosine 5'-triphosphate + L-Methionine + H+  (cytosol)
   Genes: UWO81485.1 or UWO79937.1

4. rxn45996_c0, EC 4.6.1.17
   H2O + (8S)-3',8-cyclo-7,8-dihydroguanosine 5'-triphosphate ⇌ PPi + 8-amino-2,12,12-trihydroxy-4,4a,5a,6,9,10,11,11a,12,12a-decahydro-[1,3,2]dioxaphosphinino[4',5':5,6]pyrano[3,2-g]pteridine 2-oxide  (cytosol)
   Genes: UWO81484.1

5. rxn41896_c0, EC 2.8.1.12
   8-amino-2,12,12-trihydroxy-4,4a,5a,6,9,10,11,11a,12,12a-decahydro-[1,3,2]dioxaphosphinino[4',5':5,6]pyrano[3,2-g]pteridine 2-oxide + 2 Thiocarboxylated-MPT-synthases + H2O ⇌ Molybdopterin + 2 C-terminal Gly-Gly residue + 4 H+  (cytosol)
   Genes: UWO82278.1

6. thiocarboxylated molybdopterin synthase:cyclic pyranopterin monophosphate sulfurtransferase, EC 2.8.1.12
   2 MPT-Synthases + Molybdopterin → H2O + 8-amino-2,12,12-trihydroxy-4,4a,5a,6,9,10,11,11a,12,12a-decahydro-[1,3,2]dioxaphosphinino[4',5':5,6]pyrano[3,2-g]pteridine 2-oxide + 2 Thiocarboxylated-MPT-synthases  (cytosol)
   Genes: UWO82278.1

7. ATP:molybdopterin adenylyltransferase, EC 2.7.7.75
   ATP + Molybdopterin ⇌ PPi + 5'-O-{[({[(5aR,8R,9aR)-2-amino-4-oxo-6-sulfanyl-7-sulfido-3,5,5a,8,9a,10-hexahydro-4H-pyrano[3,2-g]pteridin-8-yl]methoxy}phosphinato)oxy]phosphinato}adenosine  (cytosol)
   Genes: UWO81487.1